1261062.4 (emmamglass/bacterialvaginosis_interactions): D-Glutamine and D-glutamate metabolism
Organism: Gardnerella pickettii JCP8017A
3 reactions and 5 genes.
The model file names no subsystems; reactions are grouped by the subsystem or pathway that their identifiers have in BiGG, VMH, KEGG or MetaCyc, so a group may be only a fragment of its pathway.
Gene identifiers with a prefix, such as ndk:I601_2734, appear to be sequence matches in KEGG and can belong to other species.

- UDP-MurNAc + ATP + L-Alanine => ADP + Phosphate + H+ + UDP-N-acetylmuramoyl-L-alanine in the cytosol. UDP-N-acetylmuramate:L-alanine ligase (ADP-forming) (EC 6.3.2.8), encoded by ndk:I601_2734 or gvg:HMPREF0421_20475.
- UDP-N-acetylmuramoyl-L-alanine + D-Glutamate + ATP => UDP-N-acetylmuramoyl-L-alanyl-D-glutamate + ADP + Phosphate + H+ in the cytosol. UDP-N-acetylmuramoyl-L-alanine:D-glutamate ligase(ADP-forming) (EC 6.3.2.9), encoded by gvg:HMPREF0421_20472 or jli:EXU32_08840.
- L-Glutamate <=> D-Glutamate in the cytosol. Glutamate Racemase (EC 5.1.1.3), encoded by gvg:HMPREF0421_20490.

Genes: gvg:HMPREF0421_20472, jli:EXU32_08840, ndk:I601_2734, gvg:HMPREF0421_20475, gvg:HMPREF0421_20490